A KEGG organism pathway
Organism: Chryseobacterium sp. Y16C (Prokaryotes > Bacteria > Bacteroidota > Chryseobacterium)
Projected from a reference pathway through KEGG orthologs, so not all of it need apply to this organism.
Only part of this genome's gene assignments is listed here.

[Reactions]
  4-Fumarylacetoacetate => Fumarate + Acetoacetate. Acetoacetate + Fumarate <=> 4-Fumarylacetoacetate + H2O (R01364, EC 3.7.1.2). Catalysed by fumarylacetoacetase: fahA (MKS83_18440).

The pathway described above: Styrene degradation - Chryseobacterium sp. Y16C
KEGG pathway chrt00643
Class: Metabolism > Xenobiotics biodegradation and metabolism
